Leptolyngbya_sp.O-77 (paromita98/RECONSTRUCTION-OF-GENOME-SCALE-METABOLIC-MODEL): 2-oxoisovalerate decarboxylation to isobutanoyl-CoA
Organism: an organism or community that the file does not name
7 reactions and 6 genes.

1. pyruvate:NAD+ 2-oxidoreductase (CoA-acetylating), EC 1.2.4.1
   Pyruvate + NAD + CoA => CO2 + NADH + Acetyl-CoA  (cytosol)
   Genes: (NZ_AP017367_1_29956_28976 and NZ_AP017367_1_3816554_3815529) or NZ_AP017367_1_2402390_2403679 or NZ_AP017367_1_3216057_3217361
   KEGG R00209; MetaNetX MNXR102425

2. glycine synthase, EC 1.4.4.2
   NAD + Glycine + Tetrahydrofolate => CO2 + NH3 + NADH + 5-10-Methylenetetrahydrofolate  (cytosol)
   Genes: NZ_AP017367_1_2330107_2327273 or NZ_AP017367_1_1250315_1249251 or NZ_AP017367_1_3216057_3217361
   KEGG R01221; MetaNetX MNXR100330

3. Dihydrolipoamide:NAD+ oxidoreductase, EC 1.8.1.4, 1.6.4.3
   NAD + Dihydrolipoamide <=> H+ + NADH + Lipoamide  (cytosol)
   Genes: NZ_AP017367_1_3216057_3217361
   KEGG R01698; MetaNetX MNXR100066

4. 2-oxoadipate dehydrogenase complex, EC 1.8.1.4, 1.6.4.3
   H+ + NAD + CoA + 2-Oxoadipate => CO2 + NADH + Glutaryl-CoA  (cytosol)
   Genes: NZ_AP017367_1_3216057_3217361
   KEGG R01933; MetaNetX MNXR94818

5. dihydrolipoylprotein:NAD+ oxidoreductase, EC 1.8.1.4, 1.6.4.3
   NAD + Dihydrolipolprotein <=> H+ + NADH + Lipoylprotein  (cytosol)
   Genes: NZ_AP017367_1_3216057_3217361
   KEGG R03815; MetaNetX MNXR100069

6. 2-Oxoglutarate dehydrogenase complex, EC 1.8.1.4, 1.6.4.3
   NAD + 2-Oxoglutarate + CoA => CO2 + NADH + Succinyl-CoA  (cytosol)
   Genes: NZ_AP017367_1_3216057_3217361
   KEGG R08549; MetaNetX MNXR95655

7. enzyme N6-(dihydrolipoyl)lysine:NAD+ oxidoreductase, EC 1.8.1.4, 1.6.4.3
   NAD + Dihydrolipoamide-E <=> H+ + NADH + Enzyme N6-(lipoyl)lysine  (cytosol)
   Genes: NZ_AP017367_1_3216057_3217361